One subsystem of Path2Models BMID000000140338, a genome-scale metabolic model of Flexistipes sinusarabici (strain DSM 4947 / MAS 10): 12 reactions and 17 genes.
The model assigns no subsystems; reactions are grouped by the KEGG pathway of their KEGG reaction, so a group may be only a fragment of its pathway. Arrows are two-way because the pipeline did not curate directions.

1. Acetyl-CoA:acetyl-CoA C-acetyltransferase, EC 2.3.1.16, 2.3.1.9
   CoA + acetoacetyl-CoA(4-) <=> 2 acetyl-CoA(4-)  (intracellular)
   Genes: Flexsi_0169 or Flexsi_2058

2. Acetyl-CoA:carbon-dioxide ligase (ADP-forming), EC 6.4.1.2
   H(+) + malonyl-CoA(5-) + ADP + phosphate <=> acetyl-CoA(4-) + ATP + bicarbonate  (intracellular)
   Genes: Flexsi_0533 or Flexsi_0819 or Flexsi_1034 or Flexsi_1820 or Flexsi_1821

3. Propanoyl-CoA:carbon-dioxide ligase (ADP-forming), EC 6.4.1.3
   H(+) + (S)-methylmalonyl-CoA(5-) + ADP + phosphate <=> ATP + bicarbonate + propionyl-CoA(4-)  (intracellular)
   Genes: Flexsi_0532

4. propanoyl-CoA:phosphate propanoyltransferase, EC 2.3.1.8, 2.3.1.n10
   CoA + propanoyl phosphate <=> propionyl-CoA(4-) + phosphate  (intracellular)
   Genes: Flexsi_0239

5. Propionyladenylate:CoA propionyltransferase, EC 6.2.1.1, 6.2.1.17
   H(+) + AMP + propionyl-CoA(4-) <=> CoA + propanoyl-AMP(1-)  (intracellular)
   Genes: Flexsi_0885 or Flexsi_2311

6. ATP:propanoate adenylyltransferase, EC 2.8.3.1, 6.2.1.1, 6.2.1.17
   H(+) + ATP + propionate <=> diphosphate(3-) + propanoyl-AMP(1-)  (intracellular)
   Genes: Flexsi_0885 or Flexsi_2311

7. (2S,3R)-3-Hydroxybutane-1,2,3-tricarboxylate hydro-lyase, EC 4.2.1.99
   (2S,3R)-3-hydroxybutane-1,2,3-tricarboxylate <=> (Z)-but-2-ene-1,2,3-tricarboxylate + H2O  (intracellular)
   Genes: Flexsi_0686

8. ATP:propanoate phosphotransferase, EC 2.7.2.1, 2.7.2.15
   ATP + propionate <=> propanoyl phosphate + ADP  (intracellular)
   Genes: Flexsi_0240

9. Succinate:CoA ligase (ADP-forming), EC 6.2.1.4, 6.2.1.5
   ADP + phosphate + succinyl-CoA(5-) <=> CoA + succinate(2-) + ATP  (intracellular)
   Genes: Flexsi_0689 or Flexsi_0690

10. Succinate:CoA ligase (GDP-forming), EC 6.2.1.4
   H(+) + CoA + succinate(2-) + GTP <=> GDP(2-) + phosphate + succinyl-CoA(5-)  (intracellular)
   Genes: Flexsi_0689 or Flexsi_0690

11. (R)-Methylmalonyl-CoA CoA-carbonylmutase, EC 5.4.99.2
   succinyl-CoA(5-) <=> (R)-methylmalonyl-CoA(5-)  (intracellular)
   Genes: Flexsi_0535

12. Methylmalonyl-CoA epimerase, EC 5.1.99.1
   (R)-methylmalonyl-CoA(5-) <=> (S)-methylmalonyl-CoA(5-)  (intracellular)
   Genes: Flexsi_0136

Subsystem: Propanoate metabolism